A KEGG organism pathway
Organism: Chlamydia trachomatis E/C599 (Prokaryotes > Bacteria > Chlamydiota > Chlamydia)
Derived from the reference map by orthology, which does not show that the pathway is active here.

Genes
EC599_6951: conserved hypothetical protein [K04056]
EC599_6991: Type III secretion structural protein (outer membrane ring) [K03219]
lcrE (EC599_0921): low calcium response protein E (TTSS effector protein) [K04058]
sctJ (EC599_5801): type III secretion system protein, membrane component [K03222]
sctR (EC599_5831): type III secretion system, membrane protein [K03226]
sctS (EC599_5841): type III secretion system, membrane protein [K03227]
sctT (EC599_5851): type III secretion system, membrane protein [K03228]
sctU (EC599_0941): type III secretion system inner membrane protein [K03229]
lcrD (EC599_0931): low calcium response protein [K03230]
(predicted: to be part of the TTSS apparatus) [K03230]
sctN (EC599_6941): ATP synthase (predicted TTSS protein) [K03224; EC 7.4.2.8]
sctL (EC599_5821): type III secretion system protein [K03223]
gspD (EC599_5931): general secretion pathway protein [K02453]
gspF (EC599_5911): general secretion pathway protein F [K02455]
gspE (EC599_5921): general secretion pathway protein E [K02454; EC 7.4.2.8]
secF (EC599_4631): protein translocase (secFG fusion protein) [K12257]
secE (EC599_3271): protein translocase subunit [K03073]
secG (EC599_3621): preprotein translocase [K03075]
secY (EC599_5311): protein translocase subunit [K03076]
EC599_7761: preprotein translocase [K03210]
oxaA (EC599_2561): inner membrane protein [K03217]
secA (EC599_7301): preprotein translocase subunit [K03070; EC 7.4.2.8]
ftsY (EC599_8641): Cell Division Protein [K03110]
ffh (EC599_0251): signal recognition particle, subunit FFH/SRP54 [K03106; EC 3.6.5.4]

Name of this pathway: Bacterial secretion system - Chlamydia trachomatis E/C599
KEGG pathway ctec03070
Class: Environmental Information Processing > Membrane transport
